1019.4 (emmamglass/ProbioticsAndWomensHealth): Cyanoamino acid metabolism
Organism: Capnocytophaga sputigena
4 reactions and 6 genes.
The model file names no subsystems; reactions are grouped by the subsystem or pathway that their identifiers have in BiGG, VMH, KEGG or MetaCyc, so a group may be only a fragment of its pathway.
Identifiers like cspu:CGC55_12170 are KEGG genes, often of other species, which seem to stand in for this genome's matching genes.

1. (R)-Prunasin beta-D-glucohydrolase (rxn15343_c), EC 3.2.1.118
   H2O + (R)-Prunasin ⇌ Mandelonitrile + ALPHA-D-GLUCOSE  (cytosol)
   Genes: cspu:CGC55_12170 or bis:DXK01_002960 or cspu:CGC55_08860 or salh:HMF8227_00894

2. amygdalin beta-glucosidase (rxn15387_c), EC 3.2.1.117
   (R)-Prunasin + ALPHA-D-GLUCOSE ⇌ (R)-Amygdalin + H2O  (cytosol)
   Genes: cspu:CGC55_12170 or bis:DXK01_002960 or cspu:CGC55_08860 or salh:HMF8227_00894

3. rxn40387_c
   UDP-glucose + (R)-Prunasin ⇌ UDP + (R)-Amygdalin  (cytosol)

4. (5-Glutamyl)-peptide:amino-acid 5-glutamyltransferase (rxn02791_c), EC 2.3.2.2
   L-3-Cyanoalanine + L-Glutamate ⇌ gamma-Glutamyl-beta-cyanoalanine + H2O  (cytosol)
   Genes: cspu:CGC55_12865 or roo:G5S37_31785